A KEGG organism pathway
Organism: Selaginella moellendorffii (Eukaryotes > Plants > other Vascular plants > Ferns) (part 2 of 16)
The steps and any description are KEGG's general ones. This genome's genes are matched to them by orthology.

Reaction sequence 4 (genes listed for only part of it):
2) 13(S)-HPOT <=> (9Z,15Z)-(13S)-12,13-Epoxyoctadeca-9,11,15-trienoic acid. 13(S)-HPOT <=> (9Z,15Z)-(13S)-12,13-Epoxyoctadeca-9,11,15-trienoic acid + H2O (R07863, EC 4.2.1.92). Catalysed by hydroperoxide dehydratase: CYP74J1 (SELMODRAFT_133317).
3) (9Z,15Z)-(13S)-12,13-Epoxyoctadeca-9,11,15-trienoic acid <=> (9S,13S,15Z)-12-Oxophyto-10,15-dienoate (R03402, EC 5.3.99.6). Catalysed by allene oxide cyclase: SELMODRAFT_124720, SELMODRAFT_91887.
4) (9S,13S,15Z)-12-Oxophyto-10,15-dienoate <=> (9S,13S,15Z)-12-Oxo-10,11-dihydrophyto-15-enoate. (9S,13S,15Z)-12-Oxo-10,11-dihydrophyto-15-enoate + NADP+ <=> (9S,13S,15Z)-12-Oxophyto-10,15-dienoate + NADPH + H+ (R03401, EC 1.3.1.42). Catalysed by 12-oxophytodienoic acid reductase: SELMODRAFT_103671, SELMODRAFT_110026, SELMODRAFT_111662, SELMODRAFT_133613, SELMODRAFT_173572, SELMODRAFT_183867, SELMODRAFT_233236, SELMODRAFT_270843, SELMODRAFT_271316, SELMODRAFT_448442.
5) (9S,13S,15Z)-12-Oxo-10,11-dihydrophyto-15-enoate <=> OPC8-CoA. ATP + (9S,13S,15Z)-12-Oxo-10,11-dihydrophyto-15-enoate + CoA <=> AMP + Diphosphate + OPC8-CoA (R07887, EC 6.2.1.-). Catalysed by OPC-8:0 CoA ligase 1: SELMODRAFT_143817, SELMODRAFT_179406, SELMODRAFT_182368.
6) OPC8-CoA <=> trans-2-Enoyl-OPC8-CoA. OPC8-CoA + FAD <=> trans-2-Enoyl-OPC8-CoA + FADH2 (R07888, EC 1.3.3.6). Catalysed by acyl-CoA oxidase: SELMODRAFT_100571, SELMODRAFT_122536, SELMODRAFT_134372, SELMODRAFT_178082, SELMODRAFT_187751, SELMODRAFT_438464, SELMODRAFT_442553, SELMODRAFT_90623.
7) trans-2-Enoyl-OPC8-CoA => 3-Oxo-OPC8-CoA. 3-Hydroxy-OPC8-CoA <=> trans-2-Enoyl-OPC8-CoA + H2O (R07889, EC 4.2.1.17). Catalysed by enoyl-CoA hydratase/3-hydroxyacyl-CoA dehydrogenase: SELMODRAFT_168461, SELMODRAFT_176615, SELMODRAFT_176660, SELMODRAFT_439712. Alternatively: 3-Hydroxy-OPC8-CoA + NAD+ <=> 3-Oxo-OPC8-CoA + NADH + H+ (R07890, EC 1.1.1.211, 1.1.1.35). Catalysed by enoyl-CoA hydratase/3-hydroxyacyl-CoA dehydrogenase: SELMODRAFT_168461, SELMODRAFT_176615, SELMODRAFT_176660, SELMODRAFT_439712.
8) 3-Oxo-OPC8-CoA <=> OPC6-CoA. OPC6-CoA + Acetyl-CoA <=> CoA + 3-Oxo-OPC8-CoA (R07891, EC 2.3.1.16). Catalysed by acetyl-CoA acyltransferase 1: SELMODRAFT_101898, SELMODRAFT_236388, SELMODRAFT_447769, SELMODRAFT_450889.
9) OPC6-CoA <=> trans-2-Enoyl-OPC6-CoA. OPC6-CoA + FAD <=> trans-2-Enoyl-OPC6-CoA + FADH2 (R07892, EC 1.3.3.6). Catalysed by acyl-CoA oxidase: SELMODRAFT_100571, SELMODRAFT_122536, SELMODRAFT_134372, SELMODRAFT_178082, SELMODRAFT_187751, SELMODRAFT_438464, SELMODRAFT_442553, SELMODRAFT_90623.
10) trans-2-Enoyl-OPC6-CoA => 3-Oxo-OPC6-CoA. 3-Hydroxy-OPC6-CoA <=> trans-2-Enoyl-OPC6-CoA + H2O (R07893, EC 4.2.1.17). Catalysed by enoyl-CoA hydratase/3-hydroxyacyl-CoA dehydrogenase: SELMODRAFT_168461, SELMODRAFT_176615, SELMODRAFT_176660, SELMODRAFT_439712. Alternatively: 3-Hydroxy-OPC6-CoA + NAD+ <=> 3-Oxo-OPC6-CoA + NADH + H+ (R07894, EC 1.1.1.211, 1.1.1.35). Catalysed by enoyl-CoA hydratase/3-hydroxyacyl-CoA dehydrogenase: SELMODRAFT_168461, SELMODRAFT_176615, SELMODRAFT_176660, SELMODRAFT_439712.
11) 3-Oxo-OPC6-CoA <=> OPC4-CoA. OPC4-CoA + Acetyl-CoA <=> CoA + 3-Oxo-OPC6-CoA (R07895, EC 2.3.1.16). Catalysed by acetyl-CoA acyltransferase 1: SELMODRAFT_101898, SELMODRAFT_236388, SELMODRAFT_447769, SELMODRAFT_450889.
12) OPC4-CoA <=> trans-2-Enoyl-OPC4-CoA. OPC4-CoA + FAD <=> trans-2-Enoyl-OPC4-CoA + FADH2 (R07896, EC 1.3.3.6). Catalysed by acyl-CoA oxidase: SELMODRAFT_100571, SELMODRAFT_122536, SELMODRAFT_134372, SELMODRAFT_178082, SELMODRAFT_187751, SELMODRAFT_438464, SELMODRAFT_442553, SELMODRAFT_90623.
13) trans-2-Enoyl-OPC4-CoA => 3-Oxo-OPC4-CoA. 3-Hydroxy-OPC4-CoA <=> trans-2-Enoyl-OPC4-CoA + H2O (R07897, EC 4.2.1.17). Catalysed by enoyl-CoA hydratase/3-hydroxyacyl-CoA dehydrogenase: SELMODRAFT_168461, SELMODRAFT_176615, SELMODRAFT_176660, SELMODRAFT_439712. Alternatively: 3-Hydroxy-OPC4-CoA + NAD+ <=> 3-Oxo-OPC4-CoA + NADH + H+ (R07898, EC 1.1.1.211, 1.1.1.35). Catalysed by enoyl-CoA hydratase/3-hydroxyacyl-CoA dehydrogenase: SELMODRAFT_168461, SELMODRAFT_176615, SELMODRAFT_176660, SELMODRAFT_439712.
14) 3-Oxo-OPC4-CoA <=> (+)-7-Isojasmonic acid CoA. (+)-7-Isojasmonic acid CoA + Acetyl-CoA <=> CoA + 3-Oxo-OPC4-CoA (R07899, EC 2.3.1.16). Catalysed by acetyl-CoA acyltransferase 1: SELMODRAFT_101898, SELMODRAFT_236388, SELMODRAFT_447769, SELMODRAFT_450889.
15) (+)-7-Isojasmonic acid CoA <=> (+)-7-Isojasmonic acid. Reaction R07902. No gene is listed for this step.

Reaction sequence 5:
1) Dolichyl phosphate <=> N-Acetyl-D-glucosaminyldiphosphodolichol. UDP-N-acetyl-alpha-D-glucosamine + Dolichyl phosphate <=> UMP + N-Acetyl-D-glucosaminyldiphosphodolichol (R05969, EC 2.7.8.15). Catalysed by UDP-N-acetylglucosamine--dolichyl-phosphate N-acetylglucosaminephosphotransferase: SELMODRAFT_171816, SELMODRAFT_77123, SELMODRAFT_94941.
2) N-Acetyl-D-glucosaminyldiphosphodolichol <=> N,N'-Chitobiosyldiphosphodolichol. UDP-N-acetyl-D-glucosamine + N-Acetyl-D-glucosaminyldiphosphodolichol <=> UDP + N,N'-Chitobiosyldiphosphodolichol (R05970, EC 2.4.1.141). Catalysed by beta-1,4-N-acetylglucosaminyltransferase: SELMODRAFT_134806, SELMODRAFT_232928; beta-1,4-N-acetylglucosaminyltransferase: SELMODRAFT_133829, SELMODRAFT_95950.
3) N,N'-Chitobiosyldiphosphodolichol <=> (GlcNAc)2 (Man)1 (PP-Dol)1. GDP-D-mannose + N,N'-Chitobiosyldiphosphodolichol <=> GDP + G00003 (R05972, EC 2.4.1.142). Catalysed by beta-1,4-mannosyltransferase: SELMODRAFT_82712.
4) (GlcNAc)2 (Man)1 (PP-Dol)1 <=> (GlcNAc)2 (Man)2 (PP-Dol)1. GDP-D-mannose + G00003 <=> GDP + G00004 (R05973, EC 2.4.1.132). Catalysed by alpha-1,3/alpha-1,6-mannosyltransferase: GT4A5 (SELMODRAFT_419620).
5) (GlcNAc)2 (Man)2 (PP-Dol)1 <=> (GlcNAc)2 (Man)3 (PP-Dol)1. GDP-D-mannose + G00004 <=> GDP + G00005 (R06238, EC 2.4.1.257). Catalysed by alpha-1,3/alpha-1,6-mannosyltransferase: GT4A5.
6) (GlcNAc)2 (Man)3 (PP-Dol)1 <=> (GlcNAc)2 (Man)4 (PP-Dol)1. G00005 + GDP-D-mannose <=> G10526 + GDP (R06127, EC 2.4.1.131). Catalysed by alpha-1,2-mannosyltransferase: GT4A6 (SELMODRAFT_80274).
7) (GlcNAc)2 (Man)4 (PP-Dol)1 <=> (GlcNAc)2 (Man)5 (PP-Dol)1. G10526 + GDP-D-mannose <=> G00006 + GDP (R06128, EC 2.4.1.131). Catalysed by alpha-1,2-mannosyltransferase: GT4A6.
8) (GlcNAc)2 (Man)5 (PP-Dol)1 <=> (GlcNAc)2 (Man)6 (PP-Dol)1. Dolichyl phosphate D-mannose + G00006 <=> Dolichyl phosphate + G10595 (R06258, EC 2.4.1.258). Catalysed by alpha-1,3-mannosyltransferase: GT58A1 (SELMODRAFT_96090).
9) (GlcNAc)2 (Man)6 (PP-Dol)1 <=> (GlcNAc)2 (Man)7 (PP-Dol)1. Dolichyl phosphate D-mannose + G10595 <=> Dolichyl phosphate + G10596 (R06259, EC 2.4.1.259). Catalysed by alpha-1,2-mannosyltransferase: GT22A2 (SELMODRAFT_181974).
10) (GlcNAc)2 (Man)7 (PP-Dol)1 <=> (GlcNAc)2 (Man)8 (PP-Dol)1. Dolichyl phosphate D-mannose + G10596 <=> Dolichyl phosphate + G10597 (R06260, EC 2.4.1.260). Catalysed by alpha-1,6-mannosyltransferase: GT22A3 (SELMODRAFT_91475).
11) (GlcNAc)2 (Man)8 (PP-Dol)1 <=> (GlcNAc)2 (Man)9 (PP-Dol)1. Dolichyl phosphate D-mannose + G10597 <=> Dolichyl phosphate + G00007 (R06261, EC 2.4.1.261). Catalysed by alpha-1,2-mannosyltransferase: GT22A2.
12) From the substrate of step 1: Dolichyl phosphate <=> Dolichyl beta-D-glucosyl phosphate. UDP-glucose + Dolichyl phosphate <=> UDP + Dolichyl beta-D-glucosyl phosphate (R01005, EC 2.4.1.117). Catalysed by dolichyl-phosphate beta-glucosyltransferase: SELMODRAFT_101926, SELMODRAFT_168631, SELMODRAFT_414988, SELMODRAFT_73379.
13) Dolichyl beta-D-glucosyl phosphate + (GlcNAc)2 (Man)9 (PP-Dol)1 <=> (Glc)1 (GlcNAc)2 (Man)9 (PP-Dol)1. Dolichyl D-glucosyl phosphate + G00007 <=> Dolichyl phosphate + G10598 (R06262, EC 2.4.1.267). Catalysed by alpha-1,3-glucosyltransferase: GT57A1 (SELMODRAFT_452924).
14) (Glc)1 (GlcNAc)2 (Man)9 (PP-Dol)1 <=> (Glc)2 (GlcNAc)2 (Man)9 (PP-Dol)1. Dolichyl D-glucosyl phosphate + G10598 <=> Dolichyl phosphate + G10599 (R06263, EC 2.4.1.265). Catalysed by alpha-1,3-glucosyltransferase: GT57A2 (SELMODRAFT_129281).
15) (Glc)2 (GlcNAc)2 (Man)9 (PP-Dol)1 <=> (Glc)3 (GlcNAc)2 (Man)9 (PP-Dol)1. Dolichyl D-glucosyl phosphate + G10599 <=> Dolichyl phosphate + G00008 (R06264, EC 2.4.1.256). Catalysed by alpha-1,2-glucosyltransferase: GT59A1 (SELMODRAFT_96516).

Reaction sequence 6:
1) CO2 + D-Ribulose 1,5-bisphosphate <=> 3-Phospho-D-glycerate. D-Ribulose 1,5-bisphosphate + CO2 + H2O <=> 2 3-Phospho-D-glycerate (R00024, EC 4.1.1.39). Catalysed by ribulose-bisphosphate carboxylase large chain: rbcL (SemoP_p024); ribulose-bisphosphate carboxylase small chain: SELMODRAFT_147927, SELMODRAFT_17395, SELMODRAFT_186173, SELMODRAFT_236158.
2) 3-Phospho-D-glycerate <=> 3-Phospho-D-glyceroyl phosphate. ATP + 3-Phospho-D-glycerate <=> ADP + 3-Phospho-D-glyceroyl phosphate (R01512, EC 2.7.2.3). Catalysed by phosphoglycerate kinase: SELMODRAFT_107116, SELMODRAFT_231942, SELMODRAFT_267533, SELMODRAFT_438792, SELMODRAFT_442818, SELMODRAFT_96742.
3) 3-Phospho-D-glyceroyl phosphate <=> D-Glyceraldehyde 3-phosphate. D-Glyceraldehyde 3-phosphate + Orthophosphate + NAD+ <=> 3-Phospho-D-glyceroyl phosphate + NADH + H+ (R01061, EC 1.2.1.12). Catalysed by glyceraldehyde 3-phosphate dehydrogenase (phosphorylating): SELMODRAFT_169833, SELMODRAFT_175430, SELMODRAFT_234134, SELMODRAFT_439282. Alternatively: D-Glyceraldehyde 3-phosphate + Orthophosphate + NADP+ <=> 3-Phospho-D-glyceroyl phosphate + NADPH + H+ (R01063, EC 1.2.1.13). Catalysed by glyceraldehyde-3-phosphate dehydrogenase (NADP+) (phosphorylating): SELMODRAFT_179517, SELMODRAFT_181561, SELMODRAFT_270825, SELMODRAFT_271457.
4) D-Glyceraldehyde 3-phosphate <=> Glycerone phosphate (R01015, EC 5.3.1.1). Catalysed by triosephosphate isomerase (TIM): SELMODRAFT_157971, SELMODRAFT_447410, SELMODRAFT_73442, SELMODRAFT_87313.
5) D-Glyceraldehyde 3-phosphate + Glycerone phosphate <=> D-Fructose 1,6-bisphosphate. D-Fructose 1,6-bisphosphate <=> Glycerone phosphate + D-Glyceraldehyde 3-phosphate (R01068, EC 4.1.2.13). Catalysed by fructose-bisphosphate aldolase, class I: SELMODRAFT_176914, SELMODRAFT_227983, SELMODRAFT_231316, SELMODRAFT_267384, SELMODRAFT_425653.
6) D-Fructose 1,6-bisphosphate <=> D-Fructose 6-phosphate. D-Fructose 1,6-bisphosphate + H2O <=> D-Fructose 6-phosphate + Orthophosphate (R00762, EC 3.1.3.11). Catalysed by fructose-1,6-bisphosphatase I: SELMODRAFT_102526, SELMODRAFT_106738, SELMODRAFT_174833, SELMODRAFT_175079, SELMODRAFT_232133, SELMODRAFT_233607, SELMODRAFT_270139, SELMODRAFT_272310, SELMODRAFT_76003.
7) D-Fructose 6-phosphate + D-Glyceraldehyde 3-phosphate <=> D-Erythrose 4-phosphate + D-Xylulose 5-phosphate (R01067, EC 2.2.1.1). Catalysed by transketolase: SELMODRAFT_161485, SELMODRAFT_161534, SELMODRAFT_234975, SELMODRAFT_268939.
8) D-Erythrose 4-phosphate + Glycerone phosphate <=> Sedoheptulose 1,7-bisphosphate. Sedoheptulose 1,7-bisphosphate <=> Glycerone phosphate + D-Erythrose 4-phosphate (R01829, EC 4.1.2.13). Catalysed by fructose-bisphosphate aldolase, class I: SELMODRAFT_176914, SELMODRAFT_227983, SELMODRAFT_231316, SELMODRAFT_267384, SELMODRAFT_425653.
9) From the product of step 7: D-Erythrose 4-phosphate + D-Fructose 6-phosphate <=> Sedoheptulose 7-phosphate + D-Glyceraldehyde 3-phosphate. Sedoheptulose 7-phosphate + D-Glyceraldehyde 3-phosphate <=> D-Erythrose 4-phosphate + D-Fructose 6-phosphate (R08575, EC 2.2.1.2). Catalysed by transaldolase: SELMODRAFT_271673, SELMODRAFT_423382, SELMODRAFT_441764, SELMODRAFT_74909.
10) From the product of step 8: Sedoheptulose 1,7-bisphosphate <=> Sedoheptulose 7-phosphate. Sedoheptulose 1,7-bisphosphate + H2O <=> Sedoheptulose 7-phosphate + Orthophosphate (R01845, EC 3.1.3.37). Catalysed by sedoheptulose-bisphosphatase: SELMODRAFT_105333, SELMODRAFT_99338.
11) Sedoheptulose 7-phosphate + D-Glyceraldehyde 3-phosphate <=> D-Ribose 5-phosphate + D-Xylulose 5-phosphate (R01641, EC 2.2.1.1). Catalysed by transketolase: SELMODRAFT_161485, SELMODRAFT_161534, SELMODRAFT_234975, SELMODRAFT_268939.
12) D-Ribose 5-phosphate <=> D-Ribulose 5-phosphate (R01056, EC 5.3.1.6). Catalysed by ribose 5-phosphate isomerase A: SELMODRAFT_117990, SELMODRAFT_74055.
13) From the product of step 11: D-Xylulose 5-phosphate <=> D-Ribulose 5-phosphate. D-Ribulose 5-phosphate <=> D-Xylulose 5-phosphate (R01529, EC 5.1.3.1). Catalysed by ribulose-phosphate 3-epimerase: SELMODRAFT_154018, SELMODRAFT_166200, SELMODRAFT_228435, SELMODRAFT_231837.
14) D-Ribulose 5-phosphate <=> D-Ribulose 1,5-bisphosphate. ATP + D-Ribulose 5-phosphate <=> ADP + D-Ribulose 1,5-bisphosphate (R01523, EC 2.7.1.19). Catalysed by phosphoribulokinase: SELMODRAFT_182694, SELMODRAFT_184990.

Reaction sequence 7:
1) Phytyl diphosphate + Homogentisate <=> 2-Methyl-6-phytylquinol. Phytyl diphosphate + Homogentisate <=> 2-Methyl-6-phytylquinol + Diphosphate + CO2 (R07500, EC 2.5.1.115). Catalysed by homogentisate phytyltransferase / homogentisate geranylgeranyltransferase: SELMODRAFT_34021, SELMODRAFT_34027.
2) 2-Methyl-6-phytylquinol <=> 2,3-Dimethyl-5-phytylquinol. 2-Methyl-6-phytylquinol + S-Adenosyl-L-methionine <=> 2,3-Dimethyl-5-phytylquinol + S-Adenosyl-L-homocysteine (R07501, EC 2.1.1.295). Catalysed by MPBQ/MSBQ methyltransferase: SELMODRAFT_130062, SELMODRAFT_230434.
3) 2,3-Dimethyl-5-phytylquinol <=> gamma-Tocopherol (R07502, EC 5.5.1.24). Catalysed by tocopherol cyclase: SELMODRAFT_143592, SELMODRAFT_172178.
4) gamma-Tocopherol <=> alpha-Tocopherol. S-Adenosyl-L-methionine + gamma-Tocopherol <=> S-Adenosyl-L-homocysteine + alpha-Tocopherol (R07236, EC 2.1.1.95). Catalysed by tocopherol O-methyltransferase: SELMODRAFT_145351, SELMODRAFT_167817, SELMODRAFT_173430, SELMODRAFT_175008, SELMODRAFT_235738, SELMODRAFT_451558, SELMODRAFT_89835, SELMODRAFT_93926.
5) From the product of step 1: 2-Methyl-6-phytylquinol <=> delta-Tocopherol (R07503, EC 5.5.1.24). Catalysed by tocopherol cyclase: SELMODRAFT_143592, SELMODRAFT_172178.
6) delta-Tocopherol <=> beta-Tocopherol. delta-Tocopherol + S-Adenosyl-L-methionine <=> beta-Tocopherol + S-Adenosyl-L-homocysteine (R07504, EC 2.1.1.95). Catalysed by tocopherol O-methyltransferase: SELMODRAFT_145351, SELMODRAFT_167817, SELMODRAFT_173430, SELMODRAFT_175008, SELMODRAFT_235738, SELMODRAFT_451558, SELMODRAFT_89835, SELMODRAFT_93926.
7) From the substrate of step 1: Geranylgeranyl diphosphate + Homogentisate <=> 6-Geranylgeranyl-2-methylbenzene-1,4-diol. Geranylgeranyl diphosphate + Homogentisate <=> Diphosphate + 6-Geranylgeranyl-2-methylbenzene-1,4-diol + CO2 (R10708, EC 2.5.1.116). Catalysed by homogentisate phytyltransferase / homogentisate geranylgeranyltransferase: SELMODRAFT_34021, SELMODRAFT_34027.
8) 6-Geranylgeranyl-2-methylbenzene-1,4-diol <=> 6-Geranylgeranyl-2,3-dimethylbenzene-1,4-diol. S-Adenosyl-L-methionine + 6-Geranylgeranyl-2-methylbenzene-1,4-diol <=> S-Adenosyl-L-homocysteine + 6-Geranylgeranyl-2,3-dimethylbenzene-1,4-diol (R10710, EC 2.1.1.295). Catalysed by MPBQ/MSBQ methyltransferase: SELMODRAFT_130062, SELMODRAFT_230434.
9) 6-Geranylgeranyl-2,3-dimethylbenzene-1,4-diol <=> gamma-Tocotrienol. gamma-Tocotrienol <=> 6-Geranylgeranyl-2,3-dimethylbenzene-1,4-diol (R10624, EC 5.5.1.24). Catalysed by tocopherol cyclase: SELMODRAFT_143592, SELMODRAFT_172178.
10) gamma-Tocotrienol <=> alpha-Tocotrienol. S-Adenosyl-L-methionine + gamma-Tocotrienol <=> S-Adenosyl-L-homocysteine + alpha-Tocotrienol (R10491, EC 2.1.1.95). Catalysed by tocopherol O-methyltransferase: SELMODRAFT_145351, SELMODRAFT_167817, SELMODRAFT_173430, SELMODRAFT_175008, SELMODRAFT_235738, SELMODRAFT_451558, SELMODRAFT_89835, SELMODRAFT_93926.
11) From the product of step 7: 6-Geranylgeranyl-2-methylbenzene-1,4-diol <=> delta-Tocotrienol. delta-Tocotrienol <=> 6-Geranylgeranyl-2-methylbenzene-1,4-diol (R10623, EC 5.5.1.24). Catalysed by tocopherol cyclase: SELMODRAFT_143592, SELMODRAFT_172178.
12) delta-Tocotrienol <=> beta-Tocotrienol. S-Adenosyl-L-methionine + delta-Tocotrienol <=> S-Adenosyl-L-homocysteine + beta-Tocotrienol (R10492, EC 2.1.1.95). Catalysed by tocopherol O-methyltransferase: SELMODRAFT_145351, SELMODRAFT_167817, SELMODRAFT_173430, SELMODRAFT_175008, SELMODRAFT_235738, SELMODRAFT_451558, SELMODRAFT_89835, SELMODRAFT_93926.

Reaction sequence 8 (genes listed for only part of it):
1) GTP <=> Formamidopyrimidine nucleoside triphosphate. GTP + H2O <=> Formamidopyrimidine nucleoside triphosphate (R00428, EC 3.5.4.16). Catalysed by GTP cyclohydrolase IA: SELMODRAFT_267473, SELMODRAFT_76344.
2) Formamidopyrimidine nucleoside triphosphate <=> 2,5-Diaminopyrimidine nucleoside triphosphate. Formamidopyrimidine nucleoside triphosphate + H2O <=> 2,5-Diaminopyrimidine nucleoside triphosphate + Formate (R05046, EC 3.5.4.16). Catalysed by GTP cyclohydrolase IA: SELMODRAFT_267473, SELMODRAFT_76344.
3) 2,5-Diaminopyrimidine nucleoside triphosphate <=> 2,5-Diamino-6-(5'-triphosphoryl-3',4'-trihydroxy-2'-oxopentyl)-amino-4-oxopyrimidine (R05048, EC 3.5.4.16). Catalysed by GTP cyclohydrolase IA: SELMODRAFT_267473, SELMODRAFT_76344.
4) 2,5-Diamino-6-(5'-triphosphoryl-3',4'-trihydroxy-2'-oxopentyl)-amino-4-oxopyrimidine <=> 7,8-Dihydroneopterin 3'-triphosphate. 7,8-Dihydroneopterin 3'-triphosphate + H2O <=> 2,5-Diamino-6-(5'-triphosphoryl-3',4'-trihydroxy-2'-oxopentyl)-amino-4-oxopyrimidine (R04639, EC 3.5.4.16). Catalysed by GTP cyclohydrolase IA: SELMODRAFT_267473, SELMODRAFT_76344.
5) 7,8-Dihydroneopterin 3'-triphosphate <=> Dihydroneopterin phosphate. Reaction R04638. No gene is listed for this step.
6) Dihydroneopterin phosphate <=> 7,8-Dihydroneopterin. Reaction R04621. No gene is listed for this step.
* Alternative to steps 5-6: 7,8-Dihydroneopterin 3'-triphosphate <=> 7,8-Dihydroneopterin. 7,8-Dihydroneopterin 3'-triphosphate + 3 H2O <=> 7,8-Dihydroneopterin + 3 Orthophosphate (R04620, EC 3.1.3.1). Catalysed by alkaline phosphatase D: SELMODRAFT_161470, SELMODRAFT_185926.
7) 7,8-Dihydroneopterin <=> 6-(Hydroxymethyl)-7,8-dihydropterin. 7,8-Dihydroneopterin <=> Glycolaldehyde + 6-(Hydroxymethyl)-7,8-dihydropterin (R03504, EC 4.1.2.25). Catalysed by 7,8-dihydroneopterin aldolase/epimerase/oxygenase: SELMODRAFT_234163, SELMODRAFT_84592.
8) 6-(Hydroxymethyl)-7,8-dihydropterin <=> 6-Hydroxymethyl-7,8-dihydropterin diphosphate. ATP + 6-(Hydroxymethyl)-7,8-dihydropterin <=> AMP + 6-Hydroxymethyl-7,8-dihydropterin diphosphate (R03503, EC 2.7.6.3). Catalysed by 2-amino-4-hydroxy-6-hydroxymethyldihydropteridine diphosphokinase / dihydropteroate synthase: SELMODRAFT_102265, SELMODRAFT_80180.
9) From the product of step 7: 6-(Hydroxymethyl)-7,8-dihydropterin <=> Dihydropteroate. 6-(Hydroxymethyl)-7,8-dihydropterin + 4-Aminobenzoate <=> Dihydropteroate + H2O (R03066, EC 2.5.1.15). Catalysed by 2-amino-4-hydroxy-6-hydroxymethyldihydropteridine diphosphokinase / dihydropteroate synthase: SELMODRAFT_102265, SELMODRAFT_80180.
10) From the product of step 8: 6-Hydroxymethyl-7,8-dihydropterin diphosphate <=> Dihydropteroate. 6-Hydroxymethyl-7,8-dihydropterin diphosphate + 4-Aminobenzoate <=> Diphosphate + Dihydropteroate (R03067, EC 2.5.1.15). Catalysed by 2-amino-4-hydroxy-6-hydroxymethyldihydropteridine diphosphokinase / dihydropteroate synthase: SELMODRAFT_102265, SELMODRAFT_80180.
11) Dihydropteroate <=> Dihydrofolate. ATP + Dihydropteroate + L-Glutamate <=> ADP + Orthophosphate + Dihydrofolate (R02237, EC 6.3.2.12, 6.3.2.17). Catalysed by folylpolyglutamate synthase: SELMODRAFT_229276, SELMODRAFT_234236, SELMODRAFT_32076, SELMODRAFT_402687, SELMODRAFT_431032, SELMODRAFT_75567, SELMODRAFT_86713; dihydrofolate synthase: SELMODRAFT_428477, SELMODRAFT_90954.
12) Dihydrofolate <=> Tetrahydrofolate. Tetrahydrofolate + NAD+ <=> Dihydrofolate + NADH + H+ (R00936, EC 1.5.1.3). Catalysed by dihydrofolate reductase / thymidylate synthase: SELMODRAFT_233517, SELMODRAFT_404548. Alternatively: Tetrahydrofolate + NADP+ <=> Dihydrofolate + NADPH + H+ (R00939, EC 1.5.1.3). Catalysed by dihydrofolate reductase / thymidylate synthase: SELMODRAFT_233517, SELMODRAFT_404548.

Reaction sequence 9:
1) beta-D-Glucose 6-phosphate <=> D-Glucono-1,5-lactone 6-phosphate. beta-D-Glucose 6-phosphate + NADP+ <=> D-Glucono-1,5-lactone 6-phosphate + NADPH + H+ (R02736, EC 1.1.1.363, 1.1.1.49). Catalysed by glucose-6-phosphate 1-dehydrogenase: SELMODRAFT_123209, SELMODRAFT_150322, SELMODRAFT_151970, SELMODRAFT_156908, SELMODRAFT_233376, SELMODRAFT_417577, SELMODRAFT_419253, SELMODRAFT_446107, SELMODRAFT_446525. Alternatively: beta-D-Glucose 6-phosphate + NAD+ <=> D-Glucono-1,5-lactone 6-phosphate + NADH + H+ (R10907, EC 1.1.1.363). Catalysed by glucose-6-phosphate 1-dehydrogenase: SELMODRAFT_123209, SELMODRAFT_150322, SELMODRAFT_151970, SELMODRAFT_156908, SELMODRAFT_233376, SELMODRAFT_417577, SELMODRAFT_419253, SELMODRAFT_446107, SELMODRAFT_446525.
2) D-Glucono-1,5-lactone 6-phosphate <=> 6-Phospho-D-gluconate. D-Glucono-1,5-lactone 6-phosphate + H2O <=> 6-Phospho-D-gluconate (R02035, EC 3.1.1.31). Catalysed by 6-phosphogluconolactonase: SELMODRAFT_105610, SELMODRAFT_128792, SELMODRAFT_82147, SELMODRAFT_99225.
3) 6-Phospho-D-gluconate <=> D-Ribulose 5-phosphate. 6-Phospho-D-gluconate + NADP+ <=> D-Ribulose 5-phosphate + CO2 + NADPH + H+ (R01528, EC 1.1.1.44). Catalysed by 6-phosphogluconate dehydrogenase: SELMODRAFT_127384, SELMODRAFT_168478, SELMODRAFT_268134, SELMODRAFT_98399. Alternatively: 6-Phospho-D-gluconate + NAD+ <=> D-Ribulose 5-phosphate + CO2 + NADH + H+ (R10221, EC 1.1.1.343). Catalysed by 6-phosphogluconate dehydrogenase: SELMODRAFT_127384, SELMODRAFT_168478, SELMODRAFT_268134, SELMODRAFT_98399.
4) D-Ribulose 5-phosphate <=> D-Xylulose 5-phosphate. Reaction R01529 (SELMODRAFT_154018, SELMODRAFT_166200, SELMODRAFT_228435, SELMODRAFT_231837), as in step 13 of reaction sequence 6.
5) From the product of step 3: D-Ribulose 5-phosphate <=> D-Ribose 5-phosphate. Reaction R01056 (SELMODRAFT_117990, SELMODRAFT_74055), as in step 12 of reaction sequence 6.
6) D-Ribose 5-phosphate + D-Xylulose 5-phosphate <=> Sedoheptulose 7-phosphate + D-Glyceraldehyde 3-phosphate. Reaction R01641 (SELMODRAFT_161485, SELMODRAFT_161534, SELMODRAFT_234975, SELMODRAFT_268939), as in step 11 of reaction sequence 6.
7) Sedoheptulose 7-phosphate + D-Glyceraldehyde 3-phosphate <=> D-Erythrose 4-phosphate + D-Fructose 6-phosphate. Reaction R08575 (SELMODRAFT_271673, SELMODRAFT_423382, SELMODRAFT_441764, SELMODRAFT_74909), as in step 9 of reaction sequence 6.
8) D-Erythrose 4-phosphate + D-Xylulose 5-phosphate <=> D-Fructose 6-phosphate + D-Glyceraldehyde 3-phosphate. Reaction R01067 (SELMODRAFT_161485, SELMODRAFT_161534, SELMODRAFT_234975, SELMODRAFT_268939), as in step 7 of reaction sequence 6.
9) D-Fructose 6-phosphate <=> alpha-D-Glucose 6-phosphate. alpha-D-Glucose 6-phosphate <=> D-Fructose 6-phosphate (R13199, EC 5.3.1.9). Catalysed by glucose-6-phosphate isomerase: SELMODRAFT_104526, SELMODRAFT_108783, SELMODRAFT_147101, SELMODRAFT_409075, SELMODRAFT_89539.
10) alpha-D-Glucose 6-phosphate <=> beta-D-Glucose 6-phosphate (R02739, EC 5.1.3.15, 5.3.1.9). Catalysed by glucose-6-phosphate 1-epimerase: SELMODRAFT_135984, SELMODRAFT_166129, SELMODRAFT_235298, SELMODRAFT_267799; glucose-6-phosphate isomerase: SELMODRAFT_104526, SELMODRAFT_108783, SELMODRAFT_147101, SELMODRAFT_409075, SELMODRAFT_89539.

Reaction sequence 10:
1) Pyruvate <=> (S)-2-Acetolactate. (S)-2-Acetolactate + CO2 <=> 2 Pyruvate (R00226, EC 2.2.1.6). Catalysed by acetolactate synthase I/II/III large subunit: SELMODRAFT_130605, SELMODRAFT_235635, SELMODRAFT_269200, SELMODRAFT_90109; acetolactate synthase I/III small subunit: SELMODRAFT_107328, SELMODRAFT_111081.
2) (S)-2-Acetolactate <=> 3-Hydroxy-3-methyl-2-oxobutanoic acid (R05071, EC 1.1.1.86). Catalysed by ketol-acid reductoisomerase: SELMODRAFT_157966, SELMODRAFT_159622.
3) 3-Hydroxy-3-methyl-2-oxobutanoic acid => (R)-2,3-Dihydroxy-3-methylbutanoate. (R)-2,3-Dihydroxy-3-methylbutanoate + NADP+ <=> 3-Hydroxy-3-methyl-2-oxobutanoic acid + NADPH + H+ (R04440, EC 1.1.1.86). Catalysed by ketol-acid reductoisomerase: SELMODRAFT_157966, SELMODRAFT_159622.
* Alternative to steps 2-3: (S)-2-Acetolactate => (R)-2,3-Dihydroxy-3-methylbutanoate. (R)-2,3-Dihydroxy-3-methylbutanoate + NADP+ <=> (S)-2-Acetolactate + NADPH + H+ (R04439, EC 1.1.1.86). Catalysed by ketol-acid reductoisomerase: SELMODRAFT_157966, SELMODRAFT_159622.
4) (R)-2,3-Dihydroxy-3-methylbutanoate <=> 3-Methyl-2-oxobutanoic acid. (R)-2,3-Dihydroxy-3-methylbutanoate <=> 3-Methyl-2-oxobutanoic acid + H2O (R04441, EC 4.2.1.9). Catalysed by dihydroxy-acid dehydratase: SELMODRAFT_165632, SELMODRAFT_233520, SELMODRAFT_420025, SELMODRAFT_79178.
5) 3-Methyl-2-oxobutanoic acid <=> L-Valine. L-Valine + 2-Oxoglutarate <=> 3-Methyl-2-oxobutanoic acid + L-Glutamate (R01214, EC 2.6.1.42). Catalysed by branched-chain amino acid aminotransferase: SELMODRAFT_124468, SELMODRAFT_168793, SELMODRAFT_185528, SELMODRAFT_75349.
6) New starting compound: 2-Oxobutanoate <=> (S)-2-Aceto-2-hydroxybutanoate. Pyruvate + 2-Oxobutanoate <=> (S)-2-Aceto-2-hydroxybutanoate + CO2 (R08648, EC 2.2.1.6). Catalysed by acetolactate synthase I/II/III large subunit: SELMODRAFT_130605, SELMODRAFT_235635, SELMODRAFT_269200, SELMODRAFT_90109; acetolactate synthase I/III small subunit: SELMODRAFT_107328, SELMODRAFT_111081.
7) (S)-2-Aceto-2-hydroxybutanoate <=> (R)-3-Hydroxy-3-methyl-2-oxopentanoate (R05069, EC 1.1.1.86). Catalysed by ketol-acid reductoisomerase: SELMODRAFT_157966, SELMODRAFT_159622.
8) (R)-3-Hydroxy-3-methyl-2-oxopentanoate => (R)-2,3-Dihydroxy-3-methylpentanoate. (R)-2,3-Dihydroxy-3-methylpentanoate + NADP+ <=> (R)-3-Hydroxy-3-methyl-2-oxopentanoate + NADPH + H+ (R05068, EC 1.1.1.86). Catalysed by ketol-acid reductoisomerase: SELMODRAFT_157966, SELMODRAFT_159622.
9) (R)-2,3-Dihydroxy-3-methylpentanoate <=> (S)-3-Methyl-2-oxopentanoic acid. (R)-2,3-Dihydroxy-3-methylpentanoate <=> (S)-3-Methyl-2-oxopentanoic acid + H2O (R05070, EC 4.2.1.9). Catalysed by dihydroxy-acid dehydratase: SELMODRAFT_165632, SELMODRAFT_233520, SELMODRAFT_420025, SELMODRAFT_79178.
10) (S)-3-Methyl-2-oxopentanoic acid <=> L-Isoleucine. L-Isoleucine + 2-Oxoglutarate <=> (S)-3-Methyl-2-oxopentanoic acid + L-Glutamate (R02199, EC 2.6.1.42). Catalysed by branched-chain amino acid aminotransferase: SELMODRAFT_124468, SELMODRAFT_168793, SELMODRAFT_185528, SELMODRAFT_75349.

Reaction sequence 11:
1) alpha-D-Glucose <=> alpha-D-Glucose 6-phosphate. ATP + alpha-D-Glucose <=> ADP + alpha-D-Glucose 6-phosphate (R01786, EC 2.7.1.1). Catalysed by hexokinase: SELMODRAFT_117919, SELMODRAFT_150326, SELMODRAFT_231902, SELMODRAFT_232972, SELMODRAFT_234446, SELMODRAFT_269299, SELMODRAFT_269350, SELMODRAFT_441916.
2) alpha-D-Glucose 6-phosphate <=> D-Fructose 6-phosphate. Reaction R13199 (SELMODRAFT_104526, SELMODRAFT_108783, SELMODRAFT_147101, SELMODRAFT_409075, SELMODRAFT_89539), as in step 9 of reaction sequence 9.
3) D-Fructose 6-phosphate <=> D-Fructose 1,6-bisphosphate. ATP + D-Fructose 6-phosphate <=> ADP + D-Fructose 1,6-bisphosphate (R00756, EC 2.7.1.11). Catalysed by 6-phosphofructokinase 1: SELMODRAFT_100675, SELMODRAFT_138352, SELMODRAFT_146031, SELMODRAFT_150344, SELMODRAFT_176350, SELMODRAFT_178124, SELMODRAFT_187341, SELMODRAFT_438337.
4) D-Fructose 1,6-bisphosphate <=> Glycerone phosphate + D-Glyceraldehyde 3-phosphate. Reaction R01068 (SELMODRAFT_176914, SELMODRAFT_227983, SELMODRAFT_231316, SELMODRAFT_267384, SELMODRAFT_425653), as in step 5 of reaction sequence 6.
5) Glycerone phosphate <=> D-Glyceraldehyde 3-phosphate. Reaction R01015 (SELMODRAFT_157971, SELMODRAFT_447410, SELMODRAFT_73442, SELMODRAFT_87313), as in step 4 of reaction sequence 6.

The pathway described above: Metabolic pathways - Selaginella moellendorffii
KEGG pathway smo01100
